Generated by homology with MetaCyc database (JunGeng/Microbiota-D3): ppGpp biosynthesis
Organism: Clostridium sp. HGF2
3 reactions and 1 gene.

reaction | equation | compartment | EC | gene rule | PMID
guanosine 3'-diphosphate 5'-triphosphate 3'-diphosphatase | pppGpp + H2O => GTP + diphosphate + H+ | system | 3.1.7.2 | WP_009587392.1 | 365225
GDP diphosphokinase;GDP pyrophosphokinase | ATP + GDP => AMP + ppGpp | system | 2.7.6.5 | WP_009587392.1 | -
guanosine-3',5'-bis(diphosphate) 3'-diphosphatase | ppGpp + H2O => GDP + diphosphate + H+ | system | 3.1.7.2 | WP_009587392.1 | -